Pathway: Arginine biosynthesis - Helicobacter pylori SJM180
KEGG pathway hpm00220
Organism: Helicobacter pylori SJM180 (Prokaryotes > Bacteria > Campylobacterota > Helicobacter)
The steps and any description are KEGG's general ones. This genome's genes are matched to them by orthology.
Class: Metabolism > Amino acid metabolism

Reactions:
  Ammonia => L-Glutamine. ATP + L-Glutamate + Ammonia <=> ADP + Orthophosphate + L-Glutamine (R00253, EC 6.3.1.2). Catalysed by glutamine synthetase: HPSJM_02695.
  L-Glutamine => Carbamoyl phosphate. 2 ATP + L-Glutamine + HCO3- + H2O <=> 2 ADP + Orthophosphate + L-Glutamate + Carbamoyl phosphate (R00575, EC 6.3.5.5). Catalysed by carbamoyl-phosphate synthase large subunit: carB (HPSJM_04680); carbamoyl-phosphate synthase small subunit: HPSJM_06175.
  L-Arginine => L-Ornithine + Urea. L-Arginine + H2O <=> L-Ornithine + Urea (R00551, EC 3.5.3.1). Catalysed by arginase: HPSJM_07860.
  L-Glutamate <=> Ammonia. L-Glutamate + NADP+ + H2O <=> 2-Oxoglutarate + Ammonia + NADPH + H+ (R00248, EC 1.4.1.4). Catalysed by glutamate dehydrogenase (NADP+): HPSJM_05290.
  L-Glutamine => Ammonia. L-Glutamine + H2O <=> L-Glutamate + Ammonia (R00256, EC 6.3.5.5). Catalysed by carbamoyl-phosphate synthase large subunit: carB; carbamoyl-phosphate synthase small subunit: HPSJM_06175.
  Urea => Ammonia + HCO3-. Urea + 2 H2O <=> HCO3- + 2 Ammonia (R13420, EC 3.5.1.5). Catalysed by urease subunit alpha: ureB (HPSJM_00415); urease subunit gamma/beta: HPSJM_00420.
  2-Oxoglutarate => L-Glutamate. L-Aspartate + 2-Oxoglutarate <=> Oxaloacetate + L-Glutamate (R00355, EC 2.6.1.1). Catalysed by aspartate aminotransferase: HPSJM_03415.
